# Sulfur cycle - Corynebacterium falsenii
KEGG pathway cfn01320
Organism: Corynebacterium falsenii (Prokaryotes > Bacteria > Actinomycetota > Corynebacterium)
Genes are placed on KEGG's reference pathway by orthology. The organism may not use every step.
Class: Pathway map

[Assimilatory sulfate reduction, sulfate => H2S (module M00176, partly present)]
1. Sulfate => Adenylyl sulfate. ATP + Sulfate <=> Diphosphate + Adenylyl sulfate (R00529, EC 2.7.7.4). Catalysed by sulfate adenylyltransferase subunit 1: CFAL_01540; sulfate adenylyltransferase subunit 2: CFAL_01535.
2. Adenylyl sulfate => 3'-Phosphoadenylyl sulfate. Reaction R00509. No gene is listed for this step.
3. 3'-Phosphoadenylyl sulfate => Sulfite. Thioredoxin + 3'-Phosphoadenylyl sulfate <=> Thioredoxin disulfide + Sulfite + Adenosine 3',5'-bisphosphate (R02021, EC 1.8.4.8). Catalysed by phosphoadenosine phosphosulfate reductase: CFAL_01530.
4. Sulfite => Hydrogen sulfide. Hydrogen sulfide + 6 Oxidized ferredoxin + 3 H2O <=> Sulfite + 6 Reduced ferredoxin + 6 H+ (R00859, EC 1.8.7.1). Catalysed by sulfite reductase (ferredoxin): CFAL_01490.

[Further reactions]
Hydrogen sulfide => L-Cysteine. O-Acetyl-L-serine + Hydrogen sulfide <=> L-Cysteine + Acetate (R00897, EC 2.5.1.47). Catalysed by cysteine synthase: CFAL_02375.

[Modules complete in this genome]
Cysteine biosynthesis, serine => cysteine (M00021)
